N-Glycan biosynthesis in Pelagibacter sp. (strain IMCC9063)
Subsystem of Path2Models BMID000000140211, a genome-scale metabolic model of Pelagibacter sp. (strain IMCC9063). It holds 1 reaction and 1 gene.
The model assigns no subsystems; reactions are grouped by the KEGG pathway of their KEGG reaction, so a group may be only a fragment of its pathway. Arrows are two-way because the pipeline did not curate directions.

reaction | equation | compartment | EC | gene rule | PMID
GDPmannose:dolichyl-phosphate O-beta-D-mannosyltransferase | H(+) + GDP-alpha-D-mannose + Dolichyl phosphate <-> Dolichyl phosphate D-mannose + GDP(2-) | intracellular | 2.4.1.83 | SAR11G3_01291 | -